# Bacterial secretion system - Paenibacillus sp. FA6
KEGG pathway pafa03070
Organism: Paenibacillus sp. FA6 (Prokaryotes > Bacteria > Bacilli > Paenibacillus)
The steps and any description are KEGG's general ones. This genome's genes are matched to them by orthology.
Only part of this genome's gene assignments is listed here.
Class: Environmental Information Processing > Membrane transport

Gram-negative bacteria secrete a wide range of proteins whose functions include biogenesis of organelles, such as pilli and flagella, nutrient acquisition, virulence, and efflux of drugs and other toxins. Six distinct secretion systems have been shown to mediate protein export through the inner and outer membranes of Gram-negative bacteria. These pathways are highly conserved throughout the Gram-negative bacterial species. In Gram-positive bacteria, secreted proteins are commonly translocated across the single membrane by the Sec pathway or the two-arginine (Tat) pathway.

Genes:
  secG (ACP8HI_21545): preprotein translocase subunit SecG [K03075]
  ftsY (ACP8HI_05425): fused signal recognition particle receptor [K03110]
